Arginine biosynthesis - Mycobacterium tuberculosis KZN 605
KEGG pathway mtz00220
Organism: Mycobacterium tuberculosis KZN 605 (Prokaryotes > Bacteria > Actinomycetota > Mycobacterium)
The steps and any description are KEGG's general ones. This genome's genes are matched to them by orthology.
Class: Metabolism > Amino acid metabolism

## Ornithine-ammonia cycle (module M00978, complete in this genome)
Step 1: Ammonia => L-Glutamine. ATP + L-Glutamate + Ammonia <=> ADP + Orthophosphate + L-Glutamine (R00253, EC 6.3.1.2). Catalysed by glutamine synthetase: TBXG_002098, TBXG_001740, TBXG_001742, TBXG_001100.
Step 2: L-Glutamine => Carbamoyl phosphate. 2 ATP + L-Glutamine + HCO3- + H2O <=> 2 ADP + Orthophosphate + L-Glutamate + Carbamoyl phosphate (R00575, EC 6.3.5.5). Catalysed by carbamoyl-phosphate synthase large subunit: TBXG_002576; carbamoyl-phosphate synthase small subunit: TBXG_002577.
Step 3: Carbamoyl phosphate => L-Citrulline. Carbamoyl phosphate + L-Ornithine <=> Orthophosphate + L-Citrulline (R01398, EC 2.1.3.3). Catalysed by ornithine carbamoyltransferase: TBXG_002319.
Step 4: L-Citrulline => N-(L-Arginino)succinate. ATP + L-Citrulline + L-Aspartate <=> AMP + Diphosphate + N-(L-Arginino)succinate (R01954, EC 6.3.4.5). Catalysed by argininosuccinate synthase: TBXG_002317.
Step 5: N-(L-Arginino)succinate => L-Arginine. N-(L-Arginino)succinate <=> Fumarate + L-Arginine (R01086, EC 4.3.2.1). Catalysed by argininosuccinate lyase: TBXG_002316.
Step 6: L-Arginine => CO2 + Ammonia. L-Arginine + 2 H2O <=> L-Ornithine + CO2 + 2 Ammonia (R13308, EC 3.5.3.27). Catalysed by arginine dihydrolase: TBXG_001641.

## Ornithine biosynthesis, glutamate => ornithine (module M00028, complete in this genome)
Step 1: L-Glutamate => N-Acetyl-L-glutamate. Acetyl-CoA + L-Glutamate <=> CoA + N-Acetyl-L-glutamate (R00259, EC 2.3.1.1). Catalysed by amino-acid N-acetyltransferase: TBXG_001218; glutamate N-acetyltransferase / amino-acid N-acetyltransferase: TBXG_002322; N-acetylglutamate synthase: TBXG_000427.
Step 2: N-Acetyl-L-glutamate => N-Acetyl-L-glutamate 5-phosphate. ATP + N-Acetyl-L-glutamate <=> ADP + N-Acetyl-L-glutamate 5-phosphate (R02649, EC 2.7.2.8). Catalysed by acetylglutamate kinase: TBXG_002321.
Step 3: N-Acetyl-L-glutamate 5-phosphate => N-Acetyl-L-glutamate 5-semialdehyde. N-Acetyl-L-glutamate 5-semialdehyde + Orthophosphate + NADP+ <=> N-Acetyl-L-glutamate 5-phosphate + NADPH + H+ (R03443, EC 1.2.1.38). Catalysed by N-acetyl-gamma-glutamyl-phosphate reductase: TBXG_002323.
Step 4: N-Acetyl-L-glutamate 5-semialdehyde => N-Acetylornithine. N-Acetylornithine + 2-Oxoglutarate <=> N-Acetyl-L-glutamate 5-semialdehyde + L-Glutamate (R02283, EC 2.6.1.11). Catalysed by acetylornithine/N-succinyldiaminopimelate aminotransferase: TBXG_002320.
Step 5: N-Acetylornithine <=> L-Ornithine. N-Acetylornithine + L-Glutamate <=> L-Ornithine + N-Acetyl-L-glutamate (R02282, EC 2.3.1.35). Catalysed by glutamate N-acetyltransferase / amino-acid N-acetyltransferase: TBXG_002322.

## Further reactions
- L-Glutamate <=> Ammonia. L-Glutamate + NAD+ + H2O <=> 2-Oxoglutarate + Ammonia + NADH + H+ (R00243, EC 1.4.1.2). Catalysed by glutamate dehydrogenase: TBXG_001483.
- L-Arginine <=> L-Citrulline. L-Arginine + H2O <=> L-Citrulline + Ammonia (R00552, EC 3.5.3.6). Catalysed by arginine deiminase: TBXG_002966.
- L-Glutamine => Ammonia. L-Glutamine + H2O <=> L-Glutamate + Ammonia (R00256, EC 3.5.1.2, 6.3.5.5). Catalysed by carbamoyl-phosphate synthase large subunit: TBXG_002576; carbamoyl-phosphate synthase small subunit: TBXG_002577; phosphoribosylformylglycinamidine synthase subunit PurQ / glutaminase: TBXG_000797.
- Urea => Ammonia + HCO3-. Urea + 2 H2O <=> HCO3- + 2 Ammonia (R13420, EC 3.5.1.5). Catalysed by urease subunit alpha: TBXG_002126; urease subunit beta: TBXG_002127; urease subunit gamma: TBXG_002128.
- 2-Oxoglutarate => L-Glutamate. L-Alanine + 2-Oxoglutarate <=> Pyruvate + L-Glutamate (R00258, EC 2.6.1.2). Catalysed by alanine-synthesizing transaminase: TBXG_000339.

## Modules complete in this genome
- Ornithine biosynthesis, glutamate => ornithine (M00028)
- Arginine biosynthesis, ornithine => arginine (M00844)
- Ornithine-ammonia cycle (M00978)
